One subsystem of Lactobacillus plantarum strain LL441 (Tjmoutinho/Lactobacillus), a genome-scale metabolic model of Lactiplantibacillus plantarum: 8 reactions and 14 genes.
The model file names no subsystems; reactions are grouped by the subsystem or pathway that their identifiers have in BiGG, VMH, KEGG or MetaCyc, so a group may be only a fragment of its pathway.

1. (S)-2-Methyl-3-oxopropanoyl-CoA:pyruvate carboxyltransferase, EC 2.1.3.1
   Pyruvate + D-methylmalonyl-CoA <-> Oxaloacetate + Propionyl-CoA  (cytosol)
   Genes: 1590_._309_._peg_._153

2. Malonyl-CoA:pyruvate carboxytransferase, EC 2.1.3.1
   Pyruvate + Malonyl-CoA <-> Acetyl-CoA + Oxaloacetate  (cytosol)
   Genes: 1590_._309_._peg_._153

3. propanoyl-CoA:formate C-propanoyltransferase, EC 2.3.1.-, 2.3.1.54
   CoA + 2-Oxobutyrate <-> Formate + Propionyl-CoA  (cytosol)
   Genes: 1590_._309_._peg_._928

4. propanoyl-CoA:phosphate propanoyltransferase, EC 2.3.1.-, 2.3.1.222, 2.3.1.8
   Phosphate + Propionyl-CoA <-> CoA + Propionyl phosphate  (cytosol)
   Genes: 1590_._309_._peg_._1743

5. ATP:propanoate phosphotransferase, EC 2.7.2.1, 2.7.2.15
   ATP + Propionate <-> ADP + Propionyl phosphate  (cytosol)
   Genes: 1590_._309_._peg_._176 or 1590_._309_._peg_._2248 or 1590_._309_._peg_._2249 or 1590_._309_._peg_._783

6. 3-oxopropanoate:NADP+ oxidoreductase (CoA-malonylating), EC 1.2.1.-, 1.2.1.18, 1.2.1.75
   NADP + CoA + 3-Oxopropanoate <-> NADPH + H+ + Malonyl-CoA  (cytosol)
   Genes: 1590_._309_._peg_._2553

7. Propane-1,3-diol:NAD+ 1-oxidoreductase, EC 1.1.1.1, 1.1.1.202
   NADH + H+ + Propanal <-> NAD + Optal  (cytosol)
   Genes: 1590_._309_._peg_._1380

8. 2-Hydroxybutyrate:NAD+ oxidoreductase, EC 1.1.1.27
   NAD + 2-Hydroxybutyrate <-> NADH + H+ + 2-Oxobutyrate  (cytosol)
   Genes: 1590_._309_._peg_._1537 or 1590_._309_._peg_._2143 or 1590_._309_._peg_._2209 or 1590_._309_._peg_._826 or 1590_._309_._peg_._870

Genes: 1590_._309_._peg_._153, 1590_._309_._peg_._928, 1590_._309_._peg_._2553, 1590_._309_._peg_._1743, 1590_._309_._peg_._176, 1590_._309_._peg_._2248, 1590_._309_._peg_._2249, 1590_._309_._peg_._783, 1590_._309_._peg_._1380, 1590_._309_._peg_._1537, 1590_._309_._peg_._2143, 1590_._309_._peg_._2209, 1590_._309_._peg_._826, 1590_._309_._peg_._870

Subsystem: Propanoate metabolism